One subsystem of KBase model GCF_000199675.1, a genome-scale metabolic model of Anaerolinea thermophila UNI-1: 11 reactions and 19 genes.
The model file names no subsystems; reactions are grouped by the subsystem or pathway that their identifiers have in BiGG, VMH, KEGG or MetaCyc, so a group may be only a fragment of its pathway.

1. ATP:D-tagatose-6-phosphate 1-phosphotransferase, EC 2.7.1.11, 2.7.1.144, 2.7.1.56
   ATP + D-Tagatose 6-phosphate ⇌ ADP + H+ + D-Tagatose 1,6-biphosphate  (cytosol)
   Genes: ANT_RS05805 and ANT_RS00935
   KEGG R03236

2. D-tagatose 1,6-bisphosphate D-glyceraldehyde-3-phosphate-lyase (glycerone-phosphate-forming), EC 4.1.2.40
   D-Tagatose 1,6-biphosphate ⇌ Glycerone-phosphate + Glyceraldehyde3-phosphate  (cytosol)
   Genes: ANT_RS01990
   KEGG R01069

3. UDPglucose 4-epimerase, EC 5.1.3.2
   UDP-glucose ⇌ UDP-galactose  (cytosol)
   Genes: ANT_RS14735 and ANT_RS13950 and ANT_RS07925 and ANT_RS10135 and ANT_RS08555 and ANT_RS04265
   KEGG R00291

4. UTP:alpha-D-galactose-1-phosphate uridylyltransferase, EC 2.7.7.10
   UTP + D-Galactose 1-phosphate ⇌ PPi + UDP-galactose  (cytosol)
   Genes: ANT_RS06695
   KEGG R00502

5. a-galactosidase (stachyose), EC 3.2.1.22
   H2O + Stachyose → Galactose + Melitose  (cytosol)
   Genes: ANT_RS04415 and ANT_RS04410 and ANT_RS02000 and ANT_RS12865 and ANT_RS15035 and ANT_RS04505
   KEGG R06152

6. melibiose galactohydrolase, EC 3.2.1.22
   H2O + Melibiose ⇌ D-Glucose + Galactose  (cytosol)
   Genes: ANT_RS04415 and ANT_RS04410 and ANT_RS02000 and ANT_RS12865 and ANT_RS15035 and ANT_RS04505
   KEGG R06091

7. ATP:D-galactose 1-phosphotransferase, EC 2.7.1.6
   ATP + Galactose ⇌ ADP + H+ + D-Galactose 1-phosphate  (cytosol)
   Genes: ANT_RS07465
   KEGG R01092

8. Raffinose galactohydrolase, EC 3.2.1.22
   H2O + Melitose → Sucrose + Galactose  (cytosol)
   Genes: ANT_RS04415 and ANT_RS04410 and ANT_RS02000 and ANT_RS15035 and ANT_RS12865 and ANT_RS04505
   KEGG R06070

9. sucrose glucohydrolase, EC 3.2.1.10, 3.2.1.20, 3.2.1.48
   H2O + Sucrose → D-Glucose + D-Fructose  (cytosol)
   Genes: ANT_RS08120
   KEGG R06087

10. Raffinose fructohydrolase, EC 3.2.1.26
   H2O + Melitose → D-Fructose + Melibiose  (cytosol)
   Genes: ANT_RS09445
   KEGG R06100

11. rxn03838, EC 3.2.1.22
   H2O + Manninotriose → Galactose + Melibiose  (cytosol)
   Genes: ANT_RS04415 and ANT_RS04410 and ANT_RS02000 and ANT_RS15035 and ANT_RS12865 and ANT_RS04505
   KEGG R06096

Subsystem: Galactose metabolism